AGORA2 Butyricimonas virosa ERR2221144: Alanine and aspartate metabolism
Organism: Butyricimonas virosa ERR2221144
9 reactions and 11 genes.

1. Alanine dehydrogenase (EC 1.4.1.1)
   L-alanine + Water + Nicotinamide adenine dinucleotide <-> proton + Nicotinamide adenine dinucleotide - reduced + Ammonium + Pyruvate  (cytosol)
   Genes: ERR2221144.contigs.RAST.CDS.2510

2. Alanine Racemase, EC 5.1.1.1
   L-alanine <-> D-alanine  (cytosol)
   Genes: ERR2221144.contigs.RAST.CDS.2206

3. D-alanine--D-alanine ligase (EC 6.3.2.4)
   2 D-alanine + ATP -> ADP + D-Alanyl-D-alanine + proton + hydrogenphosphate  (cytosol)

4. Argininosuccinate Lyase, EC 4.3.2.1
   N(omega)-(L-Arginino)succinate <-> L-arginine + Fumarate  (cytosol)
   Genes: ERR2221144.contigs.RAST.CDS.787

5. Argininosuccinate Synthase, EC 6.3.4.5
   L-aspartate + ATP + L-citrulline -> AMP + N(omega)-(L-Arginino)succinate + proton + Diphosphate  (cytosol)
   Genes: ERR2221144.contigs.RAST.CDS.781

6. Asparagine Synthase (Glutamine-Hydrolysing), EC 6.3.5.4
   L-aspartate + ATP + L-glutamine + Water -> AMP + L-asparagine + L-glutamate + proton + Diphosphate  (cytosol)
   Genes: ERR2221144.contigs.RAST.CDS.662 or ERR2221144.contigs.RAST.CDS.3579

7. L-Asparagine Amidohydrolase / Cyanoamino Acid Metabolism / Nitrogen Metabolism Ec:3.5.1.1 Ec:3.5.1.38
   L-asparagine + Water -> L-aspartate + Ammonium  (cytosol)
   Genes: ERR2221144.contigs.RAST.CDS.2747

8. L-aspartase, EC 4.3.1.1
   L-aspartate -> Fumarate + Ammonium  (cytosol)
   Genes: ERR2221144.contigs.RAST.CDS.325

9. Aspartate Transaminase, EC 2.6.1.1
   2-Oxoglutarate + L-aspartate <-> L-glutamate + Oxaloacetate  (cytosol)
   Genes: ERR2221144.contigs.RAST.CDS.161 or ERR2221144.contigs.RAST.CDS.2133 or ERR2221144.contigs.RAST.CDS.3974

Genes: ERR2221144.contigs.RAST.CDS.2510, ERR2221144.contigs.RAST.CDS.2206, ERR2221144.contigs.RAST.CDS.787, ERR2221144.contigs.RAST.CDS.781, ERR2221144.contigs.RAST.CDS.662, ERR2221144.contigs.RAST.CDS.3579, ERR2221144.contigs.RAST.CDS.325, ERR2221144.contigs.RAST.CDS.161, ERR2221144.contigs.RAST.CDS.2133, ERR2221144.contigs.RAST.CDS.3974, ERR2221144.contigs.RAST.CDS.2747